A KEGG organism pathway
Organism: Paenibacillus sp. FSL R5-0345 (Prokaryotes > Bacteria > Bacilli > Paenibacillus)
Genes are placed on KEGG's reference pathway by orthology. The organism may not use every step.

Reaction sequence 1
(1) L-Glutamyl-tRNA(Glu) => (S)-4-Amino-5-oxopentanoate. L-Glutamyl-tRNA(Glu) + NADPH + H+ <=> (S)-4-Amino-5-oxopentanoate + tRNA(Glu) + NADP+ (R04109, EC 1.2.1.70). Catalysed by glutamyl-tRNA reductase: R50345_24360.
(2) (S)-4-Amino-5-oxopentanoate => 5-Aminolevulinate. 5-Aminolevulinate <=> (S)-4-Amino-5-oxopentanoate (R02272, EC 5.4.3.8). Catalysed by glutamate-1-semialdehyde 2,1-aminomutase: R50345_24330, R50345_03005.
(3) 5-Aminolevulinate => Porphobilinogen. 2 5-Aminolevulinate <=> Porphobilinogen + 2 H2O (R00036, EC 4.2.1.24). Catalysed by porphobilinogen synthase: R50345_24335.
(4) Porphobilinogen => Hydroxymethylbilane. 4 Porphobilinogen + H2O <=> Hydroxymethylbilane + 4 Ammonia (R00084, EC 2.5.1.61). Catalysed by hydroxymethylbilane synthase: R50345_24345.
(5) Hydroxymethylbilane => Uroporphyrinogen III. Hydroxymethylbilane <=> Uroporphyrinogen III + H2O (R03165, EC 4.2.1.75). Catalysed by uroporphyrinogen-III synthase: R50345_29065; uroporphyrinogen III methyltransferase / synthase: R50345_24340.
(6) Uroporphyrinogen III => Coproporphyrinogen III. Uroporphyrinogen III <=> Coproporphyrinogen III + 4 CO2 (R03197, EC 4.1.1.37). Catalysed by uroporphyrinogen decarboxylase: R50345_19205, R50345_10630.
(7) Coproporphyrinogen III => Coproporphyrin III. Coproporphyrinogen III + 3 Oxygen <=> Coproporphyrin III + 3 Hydrogen peroxide (R04178, EC 1.3.3.15). Catalysed by protoporphyrinogen/coproporphyrinogen III oxidase: R50345_10640, R50345_14630.
(8) Coproporphyrin III => Fe-coproporphyrin III. Fe-coproporphyrin III + 2 H+ <=> Coproporphyrin III + Fe2+ (R11329, EC 4.99.1.9). Catalysed by protoporphyrin/coproporphyrin ferrochelatase: R50345_10635, R50345_07110.
(9) Fe-coproporphyrin III => Heme. Fe-coproporphyrin III + 2 Hydrogen peroxide <=> Heme + 2 CO2 + 4 H2O (R11522, EC 1.3.98.5). Catalysed by hydrogen peroxide-dependent heme synthase: R50345_25635.

Reaction sequence 2 (genes listed for only part of it)
(1) L-Glutamate => L-Glutamyl-tRNA(Glu). Reaction R05578. No gene is listed for this step.
(2) L-Glutamyl-tRNA(Glu) => (S)-4-Amino-5-oxopentanoate. Reaction R04109 (R50345_24360), as in step 1 of reaction sequence 1.
(3) (S)-4-Amino-5-oxopentanoate => 5-Aminolevulinate. Reaction R02272 (R50345_24330, R50345_03005), as in step 2 of reaction sequence 1.
(4) 5-Aminolevulinate => Porphobilinogen. Reaction R00036 (R50345_24335), as in step 3 of reaction sequence 1.
(5) Porphobilinogen => Hydroxymethylbilane. Reaction R00084 (R50345_24345), as in step 4 of reaction sequence 1.
(6) Hydroxymethylbilane => Uroporphyrinogen III. Reaction R03165 (R50345_29065, R50345_24340), as in step 5 of reaction sequence 1.
(7) Uroporphyrinogen III => Coproporphyrinogen III. Reaction R03197 (R50345_19205, R50345_10630), as in step 6 of reaction sequence 1.
(8) Coproporphyrinogen III => Protoporphyrinogen IX. Coproporphyrinogen III + 2 S-Adenosyl-L-methionine <=> Protoporphyrinogen IX + 2 CO2 + 2 L-Methionine + 2 5'-Deoxyadenosine (R06895, EC 1.3.98.3). Catalysed by oxygen-independent coproporphyrinogen III oxidase: R50345_05280.
(9) Protoporphyrinogen IX => Protoporphyrin. Protoporphyrinogen IX + 3 Oxygen <=> Protoporphyrin + 3 Hydrogen peroxide (R03222, EC 1.3.3.4). Catalysed by protoporphyrinogen/coproporphyrinogen III oxidase: R50345_10640, R50345_14630. Alternatively: Protoporphyrinogen IX + 3 Quinone <=> Protoporphyrin + 3 Hydroquinone (R09489, EC 1.3.5.3). Catalysed by menaquinone-dependent protoporphyrinogen oxidase: R50345_19580, R50345_16725.
(10) Protoporphyrin => Heme. Protoporphyrin + Fe2+ <=> Heme + 2 H+ (R00310, EC 4.98.1.1). Catalysed by protoporphyrin/coproporphyrin ferrochelatase: R50345_10635, R50345_07110.

Reaction sequence 3 (genes listed for only part of it)
(1) Cob(II)yrinate a,c diamide => Adenosyl cobyrinate a,c diamide. 2 ATP + 2 Cob(II)yrinate a,c diamide + [Reduced NADPH---hemoprotein reductase] <=> 2 Triphosphate + 2 Adenosyl cobyrinate a,c diamide + [Oxidized NADPH---hemoprotein reductase] (R12184, EC 2.5.1.17). Catalysed by cob(I)alamin adenosyltransferase: R50345_08395.
(2) Adenosyl cobyrinate a,c diamide => Adenosyl cobyrinate hexaamide. Reaction R05225. No gene is listed for this step.
(3) Adenosyl cobyrinate hexaamide => Adenosyl cobinamide. ATP + Adenosyl cobyrinate hexaamide + (R)-1-Aminopropan-2-ol <=> ADP + Orthophosphate + Adenosyl cobinamide (R07302, EC 6.3.1.10). Catalysed by adenosylcobinamide-phosphate synthase: R50345_06385.
(4) Adenosyl cobinamide => Adenosyl cobinamide phosphate. Adenosyl cobinamide + ATP <=> Adenosyl cobinamide phosphate + ADP (R05221, EC 2.7.1.156). Catalysed by adenosylcobinamide kinase / adenosylcobinamide-phosphate guanylyltransferase: R50345_06425. Alternatively: Adenosyl cobinamide + GTP <=> Adenosyl cobinamide phosphate + GDP (R06558, EC 2.7.1.156). Catalysed by adenosylcobinamide kinase / adenosylcobinamide-phosphate guanylyltransferase: R50345_06425.
Alternative to steps 3-4: Adenosyl cobyrinate hexaamide => Adenosyl cobinamide phosphate. Adenosyl cobyrinate hexaamide + D-1-Aminopropan-2-ol O-phosphate + ATP <=> Adenosyl cobinamide phosphate + ADP + Orthophosphate (R06529, EC 6.3.1.10). Catalysed by adenosylcobinamide-phosphate synthase: R50345_06385.
(5) Adenosyl cobinamide phosphate => Adenosine-GDP-cobinamide. Adenosyl cobinamide phosphate + GTP <=> Adenosine-GDP-cobinamide + Diphosphate (R05222, EC 2.7.7.62). Catalysed by adenosylcobinamide kinase / adenosylcobinamide-phosphate guanylyltransferase: R50345_06425.
(6) New starting compound: Dimethylbenzimidazole => N1-(5-Phospho-alpha-D-ribosyl)-5,6-dimethylbenzimidazole. Nicotinate D-ribonucleotide + Dimethylbenzimidazole <=> Nicotinate + N1-(5-Phospho-alpha-D-ribosyl)-5,6-dimethylbenzimidazole + H+ (R04148, EC 2.4.2.21). Catalysed by nicotinate-nucleotide--dimethylbenzimidazole phosphoribosyltransferase: R50345_06420.
(7) N1-(5-Phospho-alpha-D-ribosyl)-5,6-dimethylbenzimidazole => alpha-Ribazole. N1-(5-Phospho-alpha-D-ribosyl)-5,6-dimethylbenzimidazole + H2O <=> alpha-Ribazole + Orthophosphate (R04594, EC 3.1.3.73). Catalysed by alpha-ribazole phosphatase: R50345_06390.
(8) Adenosine-GDP-cobinamide + alpha-Ribazole => Cobamide coenzyme. Cobamide coenzyme + GMP <=> Adenosine-GDP-cobinamide + alpha-Ribazole (R05223, EC 2.7.8.26). Catalysed by adenosylcobinamide-GDP ribazoletransferase: R50345_06430.

Reaction sequence 4 (genes listed for only part of it)
(1) L-Glutamyl-tRNA(Glu) => (S)-4-Amino-5-oxopentanoate. Reaction R04109 (R50345_24360), as in step 1 of reaction sequence 1.
(2) (S)-4-Amino-5-oxopentanoate => 5-Aminolevulinate. Reaction R02272 (R50345_24330, R50345_03005), as in step 2 of reaction sequence 1.
(3) 5-Aminolevulinate => Porphobilinogen. Reaction R00036 (R50345_24335), as in step 3 of reaction sequence 1.
(4) Porphobilinogen => Hydroxymethylbilane. Reaction R00084 (R50345_24345), as in step 4 of reaction sequence 1.
(5) Hydroxymethylbilane => Uroporphyrinogen III. Reaction R03165 (R50345_29065, R50345_24340), as in step 5 of reaction sequence 1.
(6) Uroporphyrinogen III => Precorrin 2. 2 S-Adenosyl-L-methionine + Uroporphyrinogen III <=> 2 S-Adenosyl-L-homocysteine + Precorrin 2 (R03194, EC 2.1.1.107). Catalysed by uroporphyrinogen III methyltransferase / synthase: R50345_24340.
(7) Precorrin 2 => Sirohydrochlorin. Precorrin 2 + NAD+ <=> Sirohydrochlorin + NADH + H+ (R03947, EC 1.3.1.76). Catalysed by precorrin-2 dehydrogenase: R50345_24350.
(8) Sirohydrochlorin => Siroheme. Reaction R02864. No gene is listed for this step.

Further reactions
Sirohydrochlorin => Cobalt-sirohydrochlorin. Sirohydrochlorin + Cobalt ion <=> Cobalt-sirohydrochlorin + 2 H+ (R05807, EC 4.99.1.3). Catalysed by sirohydrochlorin cobaltochelatase: R50345_03340.
Cobalt-factor III => Cobalt-precorrin 4. S-Adenosyl-L-methionine + Cobalt-factor III + Reduced acceptor <=> S-Adenosyl-L-homocysteine + Cobalt-precorrin 4 + Acceptor (R11580, EC 2.1.1.272). Catalysed by precorrin-3B C17-methyltransferase / cobalt-factor III methyltransferase: R50345_27100.
Precorrin 3B => Precorrin 4. S-Adenosyl-L-methionine + Precorrin 3B <=> S-Adenosyl-L-homocysteine + Precorrin 4 (R05180, EC 2.1.1.131). Catalysed by precorrin-3B C17-methyltransferase / cobalt-factor III methyltransferase: R50345_27100.
Cob(I)yrinate a,c diamide => Adenosyl cobyrinate a,c diamide. Cob(I)yrinate a,c diamide + ATP <=> Adenosyl cobyrinate a,c diamide + Triphosphate (R05220, EC 2.5.1.17). Catalysed by cob(I)alamin adenosyltransferase: R50345_08395.
Uroporphyrinogen I => Coproporphyrinogen I. Uroporphyrinogen I <=> Coproporphyrinogen I + 4 CO2 (R04972, EC 4.1.1.37). Catalysed by uroporphyrinogen decarboxylase: R50345_19205, R50345_10630.
Heme => Heme O. Heme + H2O + trans,trans-Farnesyl diphosphate <=> Heme O + Diphosphate (R07411, EC 2.5.1.141). Catalysed by heme o synthase: R50345_25775.
Heme => 5-Oxo-delta-bilirubin + Fe2+. Heme + 5 Reduced acceptor + 4 Oxygen <=> 5-Oxo-delta-bilirubin + Fe2+ + Formaldehyde + 5 Acceptor + 4 H2O (R10468, EC 1.14.99.48). Catalysed by heme oxygenase (staphylobilin-producing): R50345_29115.
Heme => Biliverdin-IX-delta + Fe2+. Heme + 3 Reduced acceptor + 3 Oxygen <=> Biliverdin-IX-delta + CO + Fe2+ + 3 Acceptor + 3 H2O (R11816, EC 1.14.99.58). Catalysed by heme oxygenase (biliverdin-IX-beta and delta-forming): R50345_11075.
Heme => Biliverdin-IX-beta + Fe2+. Heme + 3 Reduced acceptor + 3 Oxygen <=> Biliverdin-IX-beta + CO + Fe2+ + 3 Acceptor + 3 H2O (R11817, EC 1.14.99.58). Catalysed by heme oxygenase (biliverdin-IX-beta and delta-forming): R50345_11075.
Adenosyl cobinamide => Adenosyl cobyrinate hexaamide. Adenosyl cobyrinate hexaamide + (R)-1-Aminopropan-2-ol <=> Adenosyl cobinamide + H2O (R05226, EC 3.5.1.90). Catalysed by adenosylcobinamide hydrolase: R50345_06380.
Cob(I)alamin => Cobamide coenzyme. ATP + Cob(I)alamin <=> Triphosphate + Cobamide coenzyme (R01492, EC 2.5.1.17). Catalysed by cob(I)alamin adenosyltransferase: R50345_08395.
L-Threonine O-3-phosphate => D-1-Aminopropan-2-ol O-phosphate. L-Threonine O-3-phosphate <=> D-1-Aminopropan-2-ol O-phosphate + CO2 (R06530, EC 4.1.1.81). Catalysed by threonine-phosphate decarboxylase: R50345_06375.
Cobinamide => Adenosyl cobinamide. ATP + Cobinamide <=> Triphosphate + Adenosyl cobinamide (R07268, EC 2.5.1.17). Catalysed by cob(I)alamin adenosyltransferase: R50345_08395.

The pathway described above: Porphyrin metabolism - Paenibacillus sp. FSL R5-0345
KEGG pathway paef00860
Class: Metabolism > Metabolism of cofactors and vitamins

Modules complete in this genome
Heme biosynthesis, bacteria, glutamyl-tRNA => coproporphyrin III => heme (M00926)
